A KEGG organism pathway
Organism: Brassica rapa (field mustard) (Eukaryotes > Plants > Eudicots > Mustard family)
Projected from a reference pathway through KEGG orthologs, so not all of it need apply to this organism.

[Reaction sequence 1]
(1) CO2 + D-Ribulose 1,5-bisphosphate => 3-Phospho-D-glycerate. D-Ribulose 1,5-bisphosphate + CO2 + H2O <=> 2 3-Phospho-D-glycerate (R00024, EC 4.1.1.39). Catalysed by ribulose-bisphosphate carboxylase large chain: 117125990, 117129780, rbcL (41704059); ribulose-bisphosphate carboxylase small chain: 103850112, 103852368, 103852369, 103852372, 103863779, 103863782, 103864160, 117133689.
(2) 3-Phospho-D-glycerate <=> 3-Phospho-D-glyceroyl phosphate. ATP + 3-Phospho-D-glycerate <=> ADP + 3-Phospho-D-glyceroyl phosphate (R01512, EC 2.7.2.3). Catalysed by phosphoglycerate kinase: 103830478, 103832426, 103849710, 103853201, 103859466, 103870225.
(3) 3-Phospho-D-glyceroyl phosphate <=> D-Glyceraldehyde 3-phosphate. D-Glyceraldehyde 3-phosphate + Orthophosphate + NAD+ <=> 3-Phospho-D-glyceroyl phosphate + NADH + H+ (R01061, EC 1.2.1.12). Catalysed by glyceraldehyde 3-phosphate dehydrogenase (phosphorylating): 103830479, 103836104, 103843050, 103848938, 103850055, 103853196, 103872054, 103872420. Alternatively: D-Glyceraldehyde 3-phosphate + Orthophosphate + NADP+ <=> 3-Phospho-D-glyceroyl phosphate + NADPH + H+ (R01063, EC 1.2.1.13). Catalysed by glyceraldehyde-3-phosphate dehydrogenase (NADP+) (phosphorylating): 103833307, 103843097, 103871970, 103875281.
(4) D-Glyceraldehyde 3-phosphate <=> Glycerone phosphate (R01015, EC 5.3.1.1). Catalysed by triosephosphate isomerase (TIM): 103842310, 103842552, 103863161, 103863163, 103864252.
(5) D-Glyceraldehyde 3-phosphate + Glycerone phosphate <=> D-Fructose 1,6-bisphosphate. D-Fructose 1,6-bisphosphate <=> Glycerone phosphate + D-Glyceraldehyde 3-phosphate (R01068, EC 4.1.2.13). Catalysed by fructose-bisphosphate aldolase, class I: 103828073, 103832773, 103835152, 103841225, 103842537, 103847368, 103850273, 103864267, 103865548, 103866271, 103866289, 103872153.
(6) D-Fructose 1,6-bisphosphate => D-Fructose 6-phosphate. D-Fructose 1,6-bisphosphate + H2O <=> D-Fructose 6-phosphate + Orthophosphate (R00762, EC 3.1.3.11). Catalysed by fructose-1,6-bisphosphatase I: 103833143, 103841316, 103863263, 103867569, 103873862.
(7) D-Fructose 6-phosphate + D-Glyceraldehyde 3-phosphate <=> D-Erythrose 4-phosphate + D-Xylulose 5-phosphate (R01067, EC 2.2.1.1). Catalysed by transketolase: 103841917, 103862864, 103866871.
(8) D-Erythrose 4-phosphate + Glycerone phosphate => Sedoheptulose 1,7-bisphosphate. Sedoheptulose 1,7-bisphosphate <=> Glycerone phosphate + D-Erythrose 4-phosphate (R01829, EC 4.1.2.13). Catalysed by fructose-bisphosphate aldolase, class I: 103828073, 103832773, 103835152, 103841225, 103842537, 103847368, 103850273, 103864267, 103865548, 103866271, 103866289, 103872153.
(9) From the product of step 7: D-Erythrose 4-phosphate + D-Fructose 6-phosphate <=> Sedoheptulose 7-phosphate + D-Glyceraldehyde 3-phosphate. Sedoheptulose 7-phosphate + D-Glyceraldehyde 3-phosphate <=> D-Erythrose 4-phosphate + D-Fructose 6-phosphate (R08575, EC 2.2.1.2). Catalysed by transaldolase: 103846575, 103850867, 103856014, 103872022.
(10) From the product of step 8: Sedoheptulose 1,7-bisphosphate => Sedoheptulose 7-phosphate. Sedoheptulose 1,7-bisphosphate + H2O <=> Sedoheptulose 7-phosphate + Orthophosphate (R01845, EC 3.1.3.37). Catalysed by sedoheptulose-bisphosphatase: 103830026, 103841487, 103863135.
(11) Sedoheptulose 7-phosphate + D-Glyceraldehyde 3-phosphate <=> D-Ribose 5-phosphate + D-Xylulose 5-phosphate (R01641, EC 2.2.1.1). Catalysed by transketolase: 103841917, 103862864, 103866871.
(12) D-Ribose 5-phosphate <=> D-Ribulose 5-phosphate (R01056, EC 5.3.1.6). Catalysed by ribose 5-phosphate isomerase A: 103827594, 103827896, 103832793, 103849145, 103850028, 103852702.
(13) From the product of step 11: D-Xylulose 5-phosphate <=> D-Ribulose 5-phosphate. D-Ribulose 5-phosphate <=> D-Xylulose 5-phosphate (R01529, EC 5.1.3.1). Catalysed by ribulose-phosphate 3-epimerase: 103838288, 103847037, 103860590.
(14) D-Ribulose 5-phosphate => D-Ribulose 1,5-bisphosphate. ATP + D-Ribulose 5-phosphate <=> ADP + D-Ribulose 1,5-bisphosphate (R01523, EC 2.7.1.19). Catalysed by phosphoribulokinase: 103833678, 103840194, 103868914.

[Reaction sequence 2]
(1) D-Ribulose 1,5-bisphosphate => 2-Phosphoglycolate + 3-Phospho-D-glycerate. D-Ribulose 1,5-bisphosphate + Oxygen <=> 3-Phospho-D-glycerate + 2-Phosphoglycolate (R03140, EC 4.1.1.39). Catalysed by ribulose-bisphosphate carboxylase large chain: 117125990, 117129780, rbcL; ribulose-bisphosphate carboxylase small chain: 103850112, 103852368, 103852369, 103852372, 103863779, 103863782, 103864160, 117133689.
(2) 2-Phosphoglycolate => Glycolate. 2-Phosphoglycolate + H2O <=> Glycolate + Orthophosphate (R01334, EC 3.1.3.18). Catalysed by phosphoglycolate phosphatase: 103839507, 103849168.
(3) Glycolate + Oxygen <=> Glyoxylate + Hydrogen peroxide (R00475, EC 1.1.3.15). Catalysed by (S)-2-hydroxy-acid oxidase: 103842047, 103842270, 103842288, 103856262, 103859555, 103859574, 103859575, 103860985, 103870027, 103870064.
(4) Hydrogen peroxide => Oxygen. 2 Hydrogen peroxide <=> Oxygen + 2 H2O (R00009, EC 1.11.1.6). Catalysed by catalase: 103829418, 103829420, 103831878, 103834369, 103835788, 103862389, 103872849, 103872850.
(5) From the product of step 3: Glyoxylate + L-Glutamate => 2-Oxoglutarate + Glycine. Glycine + 2-Oxoglutarate <=> Glyoxylate + L-Glutamate (R00372, EC 2.6.1.4, 2.6.1.44). Catalysed by alanine-glyoxylate transaminase / (R)-3-amino-2-methylpropionate-pyruvate transaminase: 103835108, 103851253, 103857781, 103859327, 103865668, 103867109; alanine-glyoxylate transaminase / serine-glyoxylate transaminase / serine-pyruvate transaminase: 103837641, 103860370; glutamate--glyoxylate aminotransferase: 103829276, 103831592, 103835672, 103840779.
  Alternative to step 5: Glyoxylate => Glycine. L-Alanine + Glyoxylate <=> Pyruvate + Glycine (R00369, EC 2.6.1.44). Catalysed by alanine-glyoxylate transaminase / (R)-3-amino-2-methylpropionate-pyruvate transaminase: 103835108, 103851253, 103857781, 103859327, 103865668, 103867109; alanine-glyoxylate transaminase / serine-glyoxylate transaminase / serine-pyruvate transaminase: 103837641, 103860370; glutamate--glyoxylate aminotransferase: 103829276, 103831592, 103835672, 103840779.
(6) Glycine => L-Serine. 5,10-Methylenetetrahydrofolate + Glycine + H2O <=> Tetrahydrofolate + L-Serine (R00945, EC 2.1.2.1). Catalysed by glycine hydroxymethyltransferase: 103830855, 103831657, 103833148, 103833575, 103834557, 103835059, 103835714, 103850860, 103856643, 103863581, 103869084.
(7) L-Serine + Glyoxylate <=> Hydroxypyruvate + Glycine (R00588, EC 2.6.1.45). Catalysed by alanine-glyoxylate transaminase / serine-glyoxylate transaminase / serine-pyruvate transaminase: 103837641, 103860370.
(8) Hydroxypyruvate => D-Glycerate. D-Glycerate + NAD+ <=> Hydroxypyruvate + NADH + H+ (R01388, EC 1.1.1.29, 1.1.1.81). Catalysed by glycerate dehydrogenase: 103830991, 103831222; glyoxylate/hydroxypyruvate reductase: 103830405, 103832507, 103843121, 103871992. Alternatively: D-Glycerate + NADP+ <=> Hydroxypyruvate + NADPH + H+ (R01392, EC 1.1.1.79, 1.1.1.81). Catalysed by glyoxylate/hydroxypyruvate reductase: 103830405, 103832507, 103843121, 103871992; glyoxylate/succinic semialdehyde reductase: 103828609, 103872547.
(9) D-Glycerate => 3-Phospho-D-glycerate. ATP + D-Glycerate <=> ADP + 3-Phospho-D-glycerate (R01514, EC 2.7.1.31). Catalysed by D-glycerate 3-kinase: LOC103830434 (103830434), LOC103832491 (103832491), LOC103853260 (103853260).
(10) From the product of step 7: Glycine => Ammonia. Glycine + Tetrahydrofolate + NAD+ <=> 5,10-Methylenetetrahydrofolate + Ammonia + CO2 + NADH + H+ (R01221, EC 1.4.1.27). Catalysed by glycine cleavage system P protein (glycine dehydrogenase): 103850153; dihydrolipoyl dehydrogenase: 103859689, 103860832, 103869701, 103870046, 103871503; glycine cleavage system T protein (aminomethyltransferase): LOC103836204 (103836204), LOC103843220 (103843220); glycine cleavage system H protein: 103833647, 103840158, 103857558, 103865433, 103867370, 103867390, 103874749.

[Reaction sequence 3]
(1) beta-D-Glucose 6-phosphate => D-Glucono-1,5-lactone 6-phosphate. beta-D-Glucose 6-phosphate + NADP+ <=> D-Glucono-1,5-lactone 6-phosphate + NADPH + H+ (R02736, EC 1.1.1.363, 1.1.1.49). Catalysed by glucose-6-phosphate 1-dehydrogenase: 103829082, 103833691, 103835415, 103836338, 103836988, 103846601, 103850195, 103856000, 103875231. Alternatively: beta-D-Glucose 6-phosphate + NAD+ <=> D-Glucono-1,5-lactone 6-phosphate + NADH + H+ (R10907, EC 1.1.1.363). Catalysed by glucose-6-phosphate 1-dehydrogenase: 103829082, 103833691, 103835415, 103836338, 103836988, 103846601, 103850195, 103856000, 103875231.
(2) D-Glucono-1,5-lactone 6-phosphate => 6-Phospho-D-gluconate. D-Glucono-1,5-lactone 6-phosphate + H2O <=> 6-Phospho-D-gluconate (R02035, EC 3.1.1.31). Catalysed by 6-phosphogluconolactonase: 103837056, 103843039, 103848893, 103874309, 103874310, 103874311, 103874312, 103874314, 103875228.
(3) 6-Phospho-D-gluconate => D-Ribulose 5-phosphate. 6-Phospho-D-gluconate + NADP+ <=> D-Ribulose 5-phosphate + CO2 + NADPH + H+ (R01528, EC 1.1.1.44). Catalysed by 6-phosphogluconate dehydrogenase: 103838225, 103843012, 103864104, 103870918. Alternatively: 6-Phospho-D-gluconate + NAD+ <=> D-Ribulose 5-phosphate + CO2 + NADH + H+ (R10221, EC 1.1.1.343). Catalysed by 6-phosphogluconate dehydrogenase: 103838225, 103843012, 103864104, 103870918.
(4) D-Ribulose 5-phosphate <=> D-Xylulose 5-phosphate. Reaction R01529 (103838288, 103847037, 103860590), as in step 13 of reaction sequence 1.
(5) From the product of step 3: D-Ribulose 5-phosphate <=> D-Ribose 5-phosphate. Reaction R01056 (103827594, 103827896, 103832793, 103849145, 103850028, 103852702), as in step 12 of reaction sequence 1.
(6) D-Ribose 5-phosphate + D-Xylulose 5-phosphate <=> Sedoheptulose 7-phosphate + D-Glyceraldehyde 3-phosphate. Reaction R01641 (103841917, 103862864, 103866871), as in step 11 of reaction sequence 1.
(7) Sedoheptulose 7-phosphate + D-Glyceraldehyde 3-phosphate <=> D-Erythrose 4-phosphate + D-Fructose 6-phosphate. Reaction R08575 (103846575, 103850867, 103856014, 103872022), as in step 9 of reaction sequence 1.
(8) D-Erythrose 4-phosphate + D-Xylulose 5-phosphate <=> D-Fructose 6-phosphate + D-Glyceraldehyde 3-phosphate. Reaction R01067 (103841917, 103862864, 103866871), as in step 7 of reaction sequence 1.
(9) D-Fructose 6-phosphate <=> alpha-D-Glucose 6-phosphate. alpha-D-Glucose 6-phosphate <=> D-Fructose 6-phosphate (R13199, EC 5.3.1.9). Catalysed by glucose-6-phosphate isomerase: 103839286, 103861499, 103862344.
(10) alpha-D-Glucose 6-phosphate <=> beta-D-Glucose 6-phosphate (R02739, EC 5.3.1.9). Catalysed by glucose-6-phosphate isomerase: 103839286, 103861499, 103862344.

[Reaction sequence 4]
(1) alpha-D-Glucose => alpha-D-Glucose 6-phosphate. ATP + alpha-D-Glucose <=> ADP + alpha-D-Glucose 6-phosphate (R01786, EC 2.7.1.1). Catalysed by hexokinase: 103828273, 103832872, 103835052, 103837987, 103843922, 103857280, 103868622, 103869365, 103871346.
(2) alpha-D-Glucose 6-phosphate <=> D-Fructose 6-phosphate. Reaction R13199 (103839286, 103861499, 103862344), as in step 9 of reaction sequence 3.
(3) D-Fructose 6-phosphate => D-Fructose 1,6-bisphosphate. ATP + D-Fructose 6-phosphate <=> ADP + D-Fructose 1,6-bisphosphate (R00756, EC 2.7.1.11). Catalysed by 6-phosphofructokinase 1: 103827616, 103835074, 103837888, 103845096, 103850396, 103851815, 103853791, 103856808, 103860608, 103866006, 103868514, 117133897.
(4) D-Fructose 1,6-bisphosphate <=> Glycerone phosphate + D-Glyceraldehyde 3-phosphate. Reaction R01068 (103828073, 103832773, 103835152, 103841225, 103842537, 103847368, 103850273, 103864267, 103865548, 103866271, 103866289, 103872153), as in step 5 of reaction sequence 1.
(5) Glycerone phosphate <=> D-Glyceraldehyde 3-phosphate. Reaction R01015 (103842310, 103842552, 103863161, 103863163, 103864252), as in step 4 of reaction sequence 1.
(6) D-Glyceraldehyde 3-phosphate <=> 3-Phospho-D-glyceroyl phosphate. Reaction R01061 (103830479, 103836104, 103843050, 103848938, 103850055, 103853196, 103872054, 103872420), as in step 3 of reaction sequence 1. Alternatively: Reaction R01063 (103833307, 103843097, 103871970, 103875281), as in step 3 of reaction sequence 1.
(7) 3-Phospho-D-glyceroyl phosphate <=> 3-Phospho-D-glycerate. Reaction R01512 (103830478, 103832426, 103849710, 103853201, 103859466, 103870225), as in step 2 of reaction sequence 1.
(8) 3-Phospho-D-glycerate <=> 2-Phospho-D-glycerate. 2-Phospho-D-glycerate <=> 3-Phospho-D-glycerate (R01518, EC 5.4.2.11, 5.4.2.12). Catalysed by 2,3-bisphosphoglycerate-dependent phosphoglycerate mutase: 103829348, 103832230, 103853105; 2,3-bisphosphoglycerate-independent phosphoglycerate mutase: 103836310, 103870611; 2,3-bisphosphoglycerate-dependent phosphoglycerate mutase: 103828089, 103853745, 103860657.
(9) 2-Phospho-D-glycerate <=> Phosphoenolpyruvate. 2-Phospho-D-glycerate <=> Phosphoenolpyruvate + H2O (R00658, EC 4.2.1.11). Catalysed by enolase 1/2/3: 103831877, 103857629, 103865552, 103867274, 103868025.
(10) Phosphoenolpyruvate => Pyruvate. ATP + Pyruvate <=> ADP + Phosphoenolpyruvate (R00200, EC 2.7.1.40). Catalysed by pyruvate kinase: LOC103828238 (103828238), LOC103834139 (103834139), LOC103837499 (103837499), LOC103841229 (103841229), LOC103845077 (103845077), LOC103847171 (103847171), LOC103849110 (103849110), LOC103850276 (103850276), LOC103852067 (103852067), LOC103855211 (103855211), LOC103855804 (103855804), LOC103856933 (103856933), LOC103859021 (103859021), LOC103859986 (103859986), LOC103872160 (103872160), LOC103873777 (103873777), LOC103874746 (103874746), LOC103875118 (103875118).

[Reaction sequence 5]
(1) Acetyl-CoA + Oxaloacetate <=> Citrate. Citrate + CoA <=> Acetyl-CoA + H2O + Oxaloacetate (R00351, EC 2.3.3.1). Catalysed by citrate synthase: 103830182, 103841749, 103841750, 103858130, 103862913, 103862961, 103866133, 103866666.
(2) Citrate => Isocitrate. Citrate <=> cis-Aconitate + H2O (R01325, EC 4.2.1.3). Catalysed by aconitate hydratase: 103834825, 103834926, 103860340, 103871912, 103873312. Then: Isocitrate <=> cis-Aconitate + H2O (R01900, EC 4.2.1.3). Catalysed by aconitate hydratase: 103834825, 103834926, 103860340, 103871912, 103873312. Alternatively: Citrate <=> Isocitrate (R01324, EC 4.2.1.3). Catalysed by aconitate hydratase: 103834825, 103834926, 103860340, 103871912, 103873312.
(3) Isocitrate => 2-Oxoglutarate. Isocitrate + NADP+ <=> Oxalosuccinate + NADPH + H+ (R01899, EC 1.1.1.42). Catalysed by isocitrate dehydrogenase: 103830157, 103831074, 103849095, 103852304, 103856088. Then: Oxalosuccinate <=> 2-Oxoglutarate + CO2 (R00268, EC 1.1.1.42). Catalysed by isocitrate dehydrogenase: 103830157, 103831074, 103849095, 103852304, 103856088. Alternatively: Isocitrate + NADP+ <=> 2-Oxoglutarate + CO2 + NADPH + H+ (R00267, EC 1.1.1.42). Catalysed by isocitrate dehydrogenase: 103830157, 103831074, 103849095, 103852304, 103856088. Alternatively: Isocitrate + NAD+ <=> 2-Oxoglutarate + CO2 + NADH + H+ (R00709, EC 1.1.1.41). Catalysed by isocitrate dehydrogenase (NAD+): 103829929, 103834292, 103834945, 103845992, 103847393, 103850485, 103855482, 103870516.
(4) 2-Oxoglutarate + Enzyme N6-(lipoyl)lysine => [Dihydrolipoyllysine-residue succinyltransferase] S-succinyldihydrolipoyllysine. 2-Oxoglutarate + Thiamin diphosphate <=> 3-Carboxy-1-hydroxypropyl-ThPP + CO2 (R00621, EC 1.2.4.2). Catalysed by 2-oxoglutarate dehydrogenase E1 component: 103830012, 103839144, 103874014. Then: 3-Carboxy-1-hydroxypropyl-ThPP + Enzyme N6-(lipoyl)lysine <=> [Dihydrolipoyllysine-residue succinyltransferase] S-succinyldihydrolipoyllysine + Thiamin diphosphate (R03316, EC 1.2.4.2). Catalysed by 2-oxoglutarate dehydrogenase E1 component: 103830012, 103839144, 103874014. Alternatively: 2-Oxoglutarate + Enzyme N6-(lipoyl)lysine <=> [Dihydrolipoyllysine-residue succinyltransferase] S-succinyldihydrolipoyllysine + CO2 (R01700, EC 1.2.4.2). Catalysed by 2-oxoglutarate dehydrogenase E1 component: 103830012, 103839144, 103874014.
(5) [Dihydrolipoyllysine-residue succinyltransferase] S-succinyldihydrolipoyllysine => Succinyl-CoA + Enzyme N6-(dihydrolipoyl)lysine. Succinyl-CoA + Enzyme N6-(dihydrolipoyl)lysine <=> CoA + [Dihydrolipoyllysine-residue succinyltransferase] S-succinyldihydrolipoyllysine (R02570, EC 2.3.1.61). Catalysed by 2-oxoglutarate dehydrogenase E2 component (dihydrolipoamide succinyltransferase): 103836205, 103844953, 103851907, 103857007.
(6) Enzyme N6-(dihydrolipoyl)lysine => Enzyme N6-(lipoyl)lysine. Enzyme N6-(dihydrolipoyl)lysine + NAD+ <=> Enzyme N6-(lipoyl)lysine + NADH + H+ (R07618, EC 1.8.1.4). Catalysed by dihydrolipoyl dehydrogenase: 103859689, 103860832, 103869701, 103870046, 103871503.
(7) Succinyl-CoA <=> Succinate. GTP + Succinate + CoA <=> GDP + Orthophosphate + Succinyl-CoA (R00432, EC 6.2.1.4). Catalysed by succinyl-CoA synthetase alpha subunit: 103847149, 103850689, 103855774, 103860515; succinyl-CoA synthetase beta subunit: 103828176, 103838252. Alternatively: ITP + Succinate + CoA <=> IDP + Orthophosphate + Succinyl-CoA (R00727, EC 6.2.1.4). Catalysed by succinyl-CoA synthetase alpha subunit: 103847149, 103850689, 103855774, 103860515; succinyl-CoA synthetase beta subunit: 103828176, 103838252.
(8) Succinate <=> Fumarate. Quinone + Succinate <=> Hydroquinone + Fumarate (R02164, EC 1.3.5.1). Catalysed by succinate dehydrogenase (ubiquinone) flavoprotein subunit: 103829568, 103837712, 103874166; succinate dehydrogenase (ubiquinone) iron-sulfur subunit: 103836989, 103850190, 103854239, 103855282, 103875224; succinate dehydrogenase (ubiquinone) cytochrome b560 subunit: 103847217; succinate dehydrogenase (ubiquinone) subunit 4: 103858221.
(9) Fumarate <=> (S)-Malate. (S)-Malate <=> Fumarate + H2O (R01082, EC 4.2.1.2). Catalysed by fumarate hydratase, class II: LOC103866371 (103866371).
(10) (S)-Malate <=> Oxaloacetate. (S)-Malate + NAD+ <=> Oxaloacetate + NADH + H+ (R00342, EC 1.1.1.37). Catalysed by malate dehydrogenase: 103836575, 103839246, 103844258, 103845103; malate dehydrogenase: 103832683, 103847223, 103850366, 103864390, 103868444, 103871139, 103872206, 103873232.

[Reaction sequence 6]
(1) Phosphoenolpyruvate => Oxaloacetate. Orthophosphate + Oxaloacetate <=> H2O + Phosphoenolpyruvate + CO2 (R00345, EC 4.1.1.31). Catalysed by phosphoenolpyruvate carboxylase: 103830950, 103832677, 103840598, 103859599, 103865958, 103866650, 103869972.
(2) Oxaloacetate <=> L-Aspartate. L-Aspartate + 2-Oxoglutarate <=> Oxaloacetate + L-Glutamate (R00355, EC 2.6.1.1). Catalysed by aspartate aminotransferase, cytoplasmic: 103838043, 103838363, 103845742, 103848200, 103851283, 103855915; aspartate aminotransferase, mitochondrial: 103865090.
(3) L-Aspartate <=> Oxaloacetate. Reaction R00355 (103838043, 103838363, 103845742, 103848200, 103851283, 103855915, 103865090), as in step 2 of reaction sequence 6.
(4) Oxaloacetate <=> (S)-Malate. Reaction R00342 (103836575, 103839246, 103844258, 103845103, 103832683, 103847223, 103850366, 103864390, 103868444, 103871139, 103872206, 103873232), as in step 10 of reaction sequence 5.
(5) (S)-Malate <=> Pyruvate. (S)-Malate + NAD+ <=> Pyruvate + CO2 + NADH + H+ (R00214, EC 1.1.1.39). Catalysed by malate dehydrogenase (decarboxylating): 103836911, 103837635, 103858863.
(6) Pyruvate <=> L-Alanine. L-Alanine + 2-Oxoglutarate <=> Pyruvate + L-Glutamate (R00258, EC 2.6.1.2). Catalysed by alanine transaminase: 103835961, 103842798, 103872517; glutamate--glyoxylate aminotransferase: 103829276, 103831592, 103835672, 103840779.
(7) L-Alanine <=> Pyruvate. Reaction R00258 (103835961, 103842798, 103872517, 103829276, 103831592, 103835672, 103840779), as in step 6 of reaction sequence 6.
(8) Pyruvate => Phosphoenolpyruvate. ATP + Pyruvate + Orthophosphate <=> AMP + Phosphoenolpyruvate + Diphosphate (R00206, EC 2.7.9.1). Catalysed by pyruvate, orthophosphate dikinase: 103860785, 103870831.

[Reaction sequence 7]
(1) Acetyl-CoA + Oxaloacetate <=> Citrate. Reaction R00351 (103830182, 103841749, 103841750, 103858130, 103862913, 103862961, 103866133, 103866666), as in step 1 of reaction sequence 5.
(2) Citrate => cis-Aconitate. Reaction R01325 (103834825, 103834926, 103860340, 103871912, 103873312), as in step 2 of reaction sequence 5.
(3) cis-Aconitate => Isocitrate. Reaction R01900 (103834825, 103834926, 103860340, 103871912, 103873312), as in step 2 of reaction sequence 5.
(4) Isocitrate => Glyoxylate. Isocitrate <=> Succinate + Glyoxylate (R00479, EC 4.1.3.1). Catalysed by isocitrate/methylisocitrate lyase: 103859922, 103869151.
(5) Acetyl-CoA + Glyoxylate <=> (S)-Malate. (S)-Malate + CoA <=> Acetyl-CoA + H2O + Glyoxylate (R00472, EC 2.3.3.9). Catalysed by malate synthase: 103850517.
(6) (S)-Malate <=> Oxaloacetate. Reaction R00342 (103836575, 103839246, 103844258, 103845103, 103832683, 103847223, 103850366, 103864390, 103868444, 103871139, 103872206, 103873232), as in step 10 of reaction sequence 5.

[Reaction sequence 8]
(1) Phosphoenolpyruvate => Oxaloacetate. Reaction R00345 (103830950, 103832677, 103840598, 103859599, 103865958, 103866650, 103869972), as in step 1 of reaction sequence 6.
(2) Oxaloacetate <=> (S)-Malate. (S)-Malate + NADP+ <=> Oxaloacetate + NADPH + H+ (R00343, EC 1.1.1.82). Catalysed by malate dehydrogenase (NADP+): 103845258, 103851645, 103856701.
(3) (S)-Malate <=> Pyruvate + CO2. (S)-Malate + NADP+ <=> Pyruvate + CO2 + NADPH + H+ (R00216, EC 1.1.1.40). Catalysed by malate dehydrogenase (oxaloacetate-decarboxylating)(NADP+): 103828269, 103830635, 103850789, 103855920, 103874433.
(4) Pyruvate => Phosphoenolpyruvate. Reaction R00206 (103860785, 103870831), as in step 8 of reaction sequence 6.

[Reaction sequence 9]
(1) Glycine + Lipoylprotein <=> [Protein]-S8-aminomethyldihydrolipoyllysine + CO2 (R03425, EC 1.4.4.2). Catalysed by glycine cleavage system P protein (glycine dehydrogenase): 103850153.
(2) [Protein]-S8-aminomethyldihydrolipoyllysine + Tetrahydrofolate <=> Dihydrolipoylprotein + 5,10-Methylenetetrahydrofolate + Ammonia (R04125, EC 2.1.2.10). Catalysed by glycine cleavage system T protein (aminomethyltransferase): LOC103836204, LOC103843220.
(3) Dihydrolipoylprotein => Lipoylprotein. Dihydrolipoylprotein + NAD+ <=> Lipoylprotein + NADH + H+ (R03815, EC 1.8.1.4). Catalysed by dihydrolipoyl dehydrogenase: 103859689, 103860832, 103869701, 103870046, 103871503.
(4) From the substrate of step 2: Glycine + Tetrahydrofolate => Ammonia + 5,10-Methylenetetrahydrofolate. Reaction R01221 (103850153, 103859689, 103860832, 103869701, 103870046, 103871503, LOC103836204, LOC103843220, 103833647, 103840158, 103857558, 103865433, 103867370, 103867390, 103874749), as in step 10 of reaction sequence 2.

[Reaction sequence 10]
(1) 3-Phospho-D-glycerate => 3-Phosphonooxypyruvate. 3-Phospho-D-glycerate + NAD+ <=> 3-Phosphonooxypyruvate + NADH + H+ (R01513, EC 1.1.1.95). Catalysed by D-3-phosphoglycerate dehydrogenase / 2-oxoglutarate reductase: 103834426, 103835943, 103840754, 103859810, 103862328.
(2) 3-Phosphonooxypyruvate => O-Phospho-L-serine. O-Phospho-L-serine + 2-Oxoglutarate <=> 3-Phosphonooxypyruvate + L-Glutamate (R04173, EC 2.6.1.52). Catalysed by phosphoserine aminotransferase: 103834946, 103837814.
(3) O-Phospho-L-serine => L-Serine. O-Phospho-L-serine + H2O <=> L-Serine + Orthophosphate (R00582, EC 3.1.3.3). Catalysed by phosphoserine phosphatase: 103835892, 103872665.

[Reaction sequence 11]
(1) L-Serine => O-Acetyl-L-serine. L-Serine + Acetyl-CoA <=> O-Acetyl-L-serine + CoA (R00586, EC 2.3.1.30). Catalysed by serine O-acetyltransferase: 103832545, 103845106, 103856800, 103868374, 103870196, 103871006, 103874110.
(2) O-Acetyl-L-serine + Hydrogen sulfide => L-Cysteine. O-Acetyl-L-serine + Hydrogen sulfide <=> L-Cysteine + Acetate (R00897, EC 2.5.1.47). Catalysed by cysteine synthase: OASA4 (103833476), 103837317, 103837318, 103849160, 103854642, 103859070, 103862931, 103866104, 103866743, 103871013, 103871539; L-3-cyanoalanine synthase/ cysteine synthase: 103841966, 103862824.

[Reaction sequence 12 (genes listed for only part of it)]
(1) Propanoyl-CoA => Propenoyl-CoA. Propanoyl-CoA + Oxygen <=> Propenoyl-CoA + Hydrogen peroxide (R12356, EC 1.3.3.6). Catalysed by acyl-CoA oxidase: 103837563, 103841125, 103844046, 103844048, 103844049, 103847601, 103857580, 103869185, 103873937, 117133757.
(2) Propenoyl-CoA => 3-Hydroxypropionyl-CoA. Reaction R03045. No gene is listed for this step.
(3) 3-Hydroxypropionyl-CoA => 3-Hydroxypropanoate. 3-Hydroxypropanoate + CoA <=> 3-Hydroxypropionyl-CoA + H2O (R03158, EC 3.1.2.4). Catalysed by 3-hydroxyisobutyryl-CoA hydrolase: 103830260, 103834589, 103835561, 103836474, 103836475, 103855358, 103860033, 103863634, 103864956, 103864963, 103868041, 103868254.
(4) 3-Hydroxypropanoate => 3-Oxopropanoate. 3-Hydroxypropanoate + NAD+ <=> 3-Oxopropanoate + NADH + H+ (R01608, EC 1.1.1.59). Catalysed by 3-hydroxyisobutyrate/3-hydroxypropionate dehydrogenase: 103834215.
(5) 3-Oxopropanoate => Acetyl-CoA. 3-Oxopropanoate + CoA + NAD+ <=> Acetyl-CoA + CO2 + NADH + H+ (R00705, EC 1.2.1.18, 1.2.1.27). Catalysed by malonate-semialdehyde dehydrogenase (acetylating) / methylmalonate-semialdehyde dehydrogenase: 103837633. Alternatively: 3-Oxopropanoate + CoA + NADP+ <=> Acetyl-CoA + CO2 + NADPH + H+ (R00706, EC 1.2.1.18). Catalysed by malonate-semialdehyde dehydrogenase (acetylating) / methylmalonate-semialdehyde dehydrogenase: 103837633.

[Further reactions]
  Acetyl-CoA => Malonyl-CoA. ATP + Acetyl-CoA + HCO3- <=> ADP + Orthophosphate + Malonyl-CoA (R00742, EC 6.4.1.2). Catalysed by acetyl-CoA carboxylase, biotin carboxylase subunit: 103843309, 103871796; acetyl-CoA carboxylase carboxyl transferase subunit alpha: 103857757, 103867140; acetyl-CoA carboxylase carboxyl transferase subunit beta: accD (41704060); acetyl-CoA carboxylase biotin carboxyl carrier protein: 103846406, 103851039, 103856142, 103856193.
  Succinate semialdehyde <=> 4-Hydroxybutanoic acid. 4-Hydroxybutanoic acid + NADP+ <=> Succinate semialdehyde + H+ + NADPH (R09281, EC 1.1.1.-). Catalysed by glyoxylate/succinic semialdehyde reductase: 103828609, 103872547.
  Acetoacetyl-CoA <=> Acetyl-CoA. 2 Acetyl-CoA <=> CoA + Acetoacetyl-CoA (R00238, EC 2.3.1.9). Catalysed by acetyl-CoA C-acetyltransferase: 103837242, 103839509, 103854526, 103874937.
  Acetate => Acetyl-CoA. ATP + Acetate + CoA <=> AMP + Diphosphate + Acetyl-CoA (R00235, EC 6.2.1.1). Catalysed by acetyl-CoA synthetase: LOC103864286 (103864286); acetate/butyrate---CoA ligase: LOC103869727 (103869727).
  Formate + Tetrahydrofolate => 10-Formyltetrahydrofolate. Tetrahydrofolate + Formate + ATP <=> ADP + Orthophosphate + 10-Formyltetrahydrofolate (R00943, EC 6.3.4.3). Catalysed by formate--tetrahydrofolate ligase: 103868620, 103871345.
  5,10-Methylenetetrahydrofolate => 5-Methyltetrahydrofolate. 5-Methyltetrahydrofolate + NAD+ <=> 5,10-Methylenetetrahydrofolate + NADH + H+ (R07168, EC 1.5.1.54). Catalysed by methylenetetrahydrofolate reductase (NADH): 103830238, 103841853, 103866125, 103866772.
  Glycerone => Glycerone phosphate. ATP + Glycerone <=> ADP + Glycerone phosphate (R01011, EC 2.7.1.29). Catalysed by triose/dihydroxyacetone kinase / FAD-AMP lyase (cyclizing): 103833003.
  Oxaloacetate => Phosphoenolpyruvate. ATP + Oxaloacetate <=> ADP + Phosphoenolpyruvate + CO2 (R00341, EC 4.1.1.49). Catalysed by phosphoenolpyruvate carboxykinase (ATP): 103855313, 103856993, 103862585, 103874006.
  D-Ribose 5-phosphate <=> 5-Phospho-alpha-D-ribose 1-diphosphate. ATP + D-Ribose 5-phosphate <=> AMP + 5-Phospho-alpha-D-ribose 1-diphosphate (R01049, EC 2.7.6.1). Catalysed by ribose-phosphate pyrophosphokinase: 103840164, 103866145, 103867363.
  2-Oxoglutarate <=> L-Glutamate. L-Glutamate + NADP+ + H2O <=> 2-Oxoglutarate + Ammonia + NADPH + H+ (R00248, EC 1.4.1.3). Catalysed by glutamate dehydrogenase (NAD(P)+): 103828225, 103845860, 103847058, 103850656, 103855726.
  Pyruvate => Acetyl-CoA. Pyruvate + CoA + NAD+ <=> Acetyl-CoA + CO2 + NADH + H+ (R00209, EC 1.2.1.104). Catalysed by pyruvate dehydrogenase E1 component subunit alpha: 103829227, 103829344, 103831554, 103840701, 103843771, 103844622; pyruvate dehydrogenase E1 component subunit beta: 103835237, 103840432, 103852176, 103857264, 103864874; dihydrolipoyl dehydrogenase: 103859689, 103860832, 103869701, 103870046, 103871503; pyruvate dehydrogenase E2 component (dihydrolipoyllysine-residue acetyltransferase): 103839353, 103840005, 103859549, 103863477, 103870081, 103871061, 103875341.
  Butanoyl-CoA => Crotonoyl-CoA. Butanoyl-CoA + FAD <=> FADH2 + Crotonoyl-CoA (R01175, EC 1.3.3.6). Catalysed by acyl-CoA oxidase: 103837563, 103841125, 103844046, 103844048, 103844049, 103847601, 103857580, 103869185, 103873937, 117133757.
  (S)-3-Hydroxybutanoyl-CoA <=> Acetoacetyl-CoA. (S)-3-Hydroxybutanoyl-CoA + NADP+ <=> Acetoacetyl-CoA + NADPH + H+ (R01976, EC 1.1.1.157). Catalysed by 3-hydroxybutyryl-CoA dehydrogenase: 103869940.
  D-Glyceraldehyde 3-phosphate => 3-Phospho-D-glycerate. D-Glyceraldehyde 3-phosphate + NADP+ + H2O <=> 3-Phospho-D-glycerate + NADPH + H+ (R01058, EC 1.2.1.9). Catalysed by glyceraldehyde-3-phosphate dehydrogenase (NADP+): 103842267, 103864532.
  2-Oxoglutarate => Succinyl-CoA. 2-Oxoglutarate + CoA + NAD+ <=> Succinyl-CoA + CO2 + NADH + H+ (R08549, EC 1.2.1.105). Catalysed by 2-oxoglutarate dehydrogenase E1 component: 103830012, 103839144, 103874014; dihydrolipoyl dehydrogenase: 103859689, 103860832, 103869701, 103870046, 103871503; 2-oxoglutarate dehydrogenase E2 component (dihydrolipoamide succinyltransferase): 103836205, 103844953, 103851907, 103857007.
  alpha-D-Glucose 6-phosphate <=> beta-D-Fructose 6-phosphate (R02740, EC 5.3.1.9). Catalysed by glucose-6-phosphate isomerase: 103839286, 103861499, 103862344.
  L-Serine => Ammonia + Pyruvate. L-Serine <=> Pyruvate + Ammonia (R00220, EC 4.3.1.19). Catalysed by threonine dehydratase: LOC103847839 (103847839), LOC103859270 (103859270), LOC103870493 (103870493).
  Formate => CO2. Formate + NAD+ <=> H+ + CO2 + NADH (R00519, EC 1.17.1.9). Catalysed by formate dehydrogenase: 103846458, 103850951.
  D-Gluconic acid => 6-Phospho-D-gluconate. ATP + D-Gluconic acid <=> ADP + 6-Phospho-D-gluconate (R01737, EC 2.7.1.12). Catalysed by gluconokinase: LOC103837784 (103837784).
  Formaldehyde => Formate. S-(Hydroxymethyl)glutathione + NAD+ <=> S-Formylglutathione + NADH + H+ (R06983, EC 1.1.1.284). Catalysed by S-(hydroxymethyl)glutathione dehydrogenase / alcohol dehydrogenase: 103827804, 103827942, 103829330, 103835700, 103839215, 103859746, 103869051.
  Formamide => Formate + Ammonia. Formamide + H2O <=> Formate + Ammonia (R00524, EC 3.5.1.49). Catalysed by formamidase: 103858845, 103858933.

This pathway is Carbon metabolism - Brassica rapa (field mustard).
KEGG pathway brp01200
Class: Pathway map

Carbon metabolism is the most basic aspect of life. This map presents an overall view of central carbon metabolism, where the number of carbons is shown for each compound denoted by a circle, excluding a cofactor (CoA, CoM, THF, or THMPT) that is replaced by an asterisk. The map contains carbon utilization pathways of glycolysis (map00010), pentose phosphate pathway (map00030), and citrate cycle (map00020), and six known carbon fixation pathways (map00710 and map00720) as well as some pathways of methane metabolism (map00680). The six carbon fixation pathways are: (1) reductive pentose phosphate cycle (Calvin cycle) in plants and cyanobacteria that perform oxygenic photosynthesis, (2) reductive citrate cycle in photosynthetic green sulfur bacteria and some chemolithoautotrophs, (3) 3-hydroxypropionate bi-cycle in photosynthetic green nonsulfur bacteria, two variants of 4-hydroxybutyrate pathways in Crenarchaeota called (4) hydroxypropionate-hydroxybutyrate cycle and (5) dicarboxylate-hydroxybutyrate cycle, and (6) reductive acetyl-CoA pathway in methanogenic bacteria.

[Modules complete in this genome]
  Serine biosynthesis, glycerate-3P => serine (M00020)
  Cysteine biosynthesis, serine => cysteine (M00021)
  Citrate cycle, first carbon oxidation, oxaloacetate => 2-oxoglutarate (M00010)
  Citrate cycle, second carbon oxidation, 2-oxoglutarate => oxaloacetate (M00011)
  Glyoxylate cycle (M00012)
  Glycolysis, core module involving three-carbon compounds (M00002)
  Pentose phosphate pathway (Pentose phosphate cycle) (M00004)
  PRPP biosynthesis, ribose-5P => PRPP (M00005)
  Pentose phosphate pathway, oxidative phase, glucose-6P => ribulose-5P (M00006)
  Glycolysis (Embden-Meyerhof pathway), glucose => pyruvate (M00001)
  Pentose phosphate pathway, non-oxidative phase, fructose-6P => ribose-5P (M00007)
  Citrate cycle (TCA cycle, Krebs cycle) (M00009)
  C4-dicarboxylic acid cycle, phosphoenolpyruvate carboxykinase type (M00170)
  C4-dicarboxylic acid cycle, NAD - malic enzyme type (M00171)
  C4-dicarboxylic acid cycle, NADP - malic enzyme type (M00172)
  Glycine cleavage system (M00621)
  Photorespiration (M00532)
  CAM (Crassulacean acid metabolism), dark (M00168)
  Pyruvate oxidation, pyruvate => acetyl-CoA (M00307)
  Reductive pentose phosphate cycle (Calvin cycle) (M00165)
  CAM (Crassulacean acid metabolism), light (M00169)
